Cardiolipin Biosynthesis CL(i-14:0/a-17:0/i-12:0/i-20:0) (SMP0061550, PW062502)

Organism: Homo sapiens
Category: Disease

Description:
Cardiolipin (CL) is an important component of the inner mitochondrial membrane where it constitutes about 20% of the total lipid composition. It is essential for the optimal function of numerous enzymes that are involved in mitochondrial energy metabolism. (Wikipedia) Cardiolipin biosynthesis occurs mainly in the mitochondria, but there also exists an alternative synthesis route for CDP-diacylglycerol that takes place in the endoplasmic reticulum. This second route may supplement this pathway. All membrane-localized enzymes are coloured dark green in the image. First, dihydroxyacetone phosphate (or glycerone phosphate) from glycolysis is used by the cytosolic enzyme glycerol-3-phosphate dehydrogenase [NAD(+)] to synthesize sn-glycerol 3-phosphate. Second, the mitochondrial outer membrane enzyme glycerol-3-phosphate acyltransferase esterifies an acyl-group to the sn-1 position of sn-glycerol 3-phosphate to form 1-acyl-sn-glycerol 3-phosphate (lysophosphatidic acid or LPA). Third, the enzyme 1-acyl-sn-glycerol-3-phosphate acyltransferase converts LPA into phosphatidic acid (PA or 1,2-diacyl-sn-glycerol 3-phosphate) by esterifying an acyl-group to the sn-2 position of the glycerol backbone. PA is then transferred to the inner mitochondrial membrane to continue cardiolipin synthesis. Fourth, magnesium-dependent phosphatidate cytidylyltransferase catalyzes the conversion of PA into CDP-diacylglycerol. Fifth, CDP-diacylglycerol--glycerol-3-phosphate 3-phosphatidyltransferase synthesizes phosphatidylglycerophosphate (PGP). Sixth, phosphatidylglycerophosphatase and protein-tyrosine phosphatase dephosphorylates PGP to form phosphatidylglycerol (PG). Last, cardiolipin synthase catalyzes the synthesis of cardiolipin by transferring a phosphatidyl group from a second CDP-diacylglycerol to PG. It requires a divalent metal cation cofactor. Newly synthesized cardiolipins undergo remodeling, a process carried out by the enzyme tafazzin. A mutated tafazzin gene disrupts this post-synthetic remodeling and causes Barth syndrome (BTHS), an X-linked human disease (PMID: 16973164). BTHS patients seem to lack acyl specificity and consequently, many potential cardiolipin species can exist (PMID: 16226238).

Proteins:
Phosphatidate cytidylyltransferase 2 (CDS2, O95674); Cardiolipin synthase (CRLS1, Q9UJA2); CDP-diacylglycerol--glycerol-3-phosphate 3-phosphatidyltransferase, mitochondrial (PGS1, Q32NB8); Glycerol-3-phosphate acyltransferase 1, mitochondrial (GPAM, Q9HCL2); Glycerol-3-phosphate dehydrogenase [NAD(+)], cytoplasmic (GPD1, P21695); Phosphatidylglycerophosphatase and protein-tyrosine phosphatase 1 (PTPMT1, Q8WUK0); 1-acyl-sn-glycerol-3-phosphate acyltransferase epsilon (AGPAT5, Q9NUQ2)

Metabolites:
Anteisoheptadecanoyl-CoA; CDP-DG(i-12:0/i-20:0); CDP-DG(i-14:0/a-17:0); CL(i-14:0/a-17:0/i-12:0/i-20:0); Coenzyme A; Cytidine monophosphate; Cytidine triphosphate; Dihydroxyacetone phosphate; Glycerol 3-phosphate; Hydrogen Ion; Isotetradecanoyl-CoA; LPA(i-14:0/0:0); NAD; NADH; PA(i-14:0/a-17:0); PG(i-14:0/a-17:0); PGP(i-14:0/a-17:0); Phosphate; Pyrophosphate; Water

Reactions and transport:
1. NADH + Dihydroxyacetone phosphate + Hydrogen Ion => NAD + Glycerol 3-phosphate; catalyst: Glycerol-3-phosphate dehydrogenase [NAD(+)], cytoplasmic (GPD1)
2. Isotetradecanoyl-CoA + Glycerol 3-phosphate => Coenzyme A + LPA(i-14:0/0:0); catalyst: Glycerol-3-phosphate acyltransferase 1, mitochondrial (GPAM)
3. LPA(i-14:0/0:0) + Anteisoheptadecanoyl-CoA => Coenzyme A + PA(i-14:0/a-17:0); catalyst: 1-acyl-sn-glycerol-3-phosphate acyltransferase epsilon (AGPAT5)
4. PA(i-14:0/a-17:0) + Cytidine triphosphate => CDP-DG(i-14:0/a-17:0) + Pyrophosphate; catalyst: Phosphatidate cytidylyltransferase 2 (CDS2); EC 2.7.7.41
5. CDP-DG(i-14:0/a-17:0) + Glycerol 3-phosphate => Cytidine monophosphate + PGP(i-14:0/a-17:0); catalyst: CDP-diacylglycerol--glycerol-3-phosphate 3-phosphatidyltransferase, mitochondrial (PGS1); EC 2.7.8.5
6. Water + PGP(i-14:0/a-17:0) => PG(i-14:0/a-17:0) + Phosphate; catalyst: Phosphatidylglycerophosphatase and protein-tyrosine phosphatase 1 (PTPMT1)
7. PG(i-14:0/a-17:0) + CDP-DG(i-12:0/i-20:0) => Cytidine monophosphate + CL(i-14:0/a-17:0/i-12:0/i-20:0); catalyst: Cardiolipin synthase (CRLS1)

Linked pathways:
Glycolysis via Dihydroxyacetone phosphate

References:
PMID 16678169, PMID 21173190, PMID 22409430, PMID 18238778, PMID 16460752, PMID 24549054, PMID 7772607, PMID 14702039, PMID 17974005